One subsystem of Path2Models BMID000000142209, a genome-scale metabolic model of Shimwellia blattae (strain ATCC 29907 / DSM 4481 / JCM 1650 / NBRC 105725 / CDC 9005-74): 6 reactions and 3 genes.
The model assigns no subsystems; reactions are grouped by the KEGG pathway of their KEGG reaction, so a group may be only a fragment of its pathway. Arrows are two-way because the pipeline did not curate directions.

1. R07771, EC 2.7.7.63
   AMP + a [lipoyl-carrier protein] N6-lipoyl-L-lysine ⇌ lipoyl-AMP(1-) + apoprotein  (intracellular)
   Genes: EBL_c33630
   KEGG R07771

2. ATP:lipoate adenylyltransferase, EC 2.7.7.63
   H(+) + lipoate + ATP ⇌ diphosphate(3-) + lipoyl-AMP(1-)  (intracellular)
   Genes: EBL_c33630
   KEGG R07770

3. lipoyl-[acp]:protein N6-lipoyltransferase, EC 2.3.1.181
   holo-[acyl-carrier protein] + a [lipoyl-carrier protein] N6-lipoyl-L-lysine ⇌ Lipoyl-[acp] + apoprotein  (intracellular)
   Genes: EBL_c27350
   KEGG R07769

4. octanoyl-[acp]:sulfur sulfurtransferase, EC 2.8.1.8
   2 5'-deoxyadenosine + 2 L-methionine zwitterion + Lipoyl-[acp] ⇌ 2 S-adenosyl-L-methionine + 2 a sulfur acceptor + octanoyl-[acyl-carrier protein]  (intracellular)
   Genes: EBL_c27360
   KEGG R07768

5. protein N6-(octanoyl)lysine:sulfur sulfurtransferase, EC 2.8.1.8
   2 5'-deoxyadenosine + 2 L-methionine zwitterion + a [lipoyl-carrier protein] N6-lipoyl-L-lysine ⇌ 2 S-adenosyl-L-methionine + Protein N6-(octanoyl)lysine + 2 a sulfur acceptor  (intracellular)
   Genes: EBL_c27360
   KEGG R07767

6. octanoyl-[acp]:protein N6-octanoyltransferase, EC 2.3.1.181
   apoprotein + octanoyl-[acyl-carrier protein] ⇌ Protein N6-(octanoyl)lysine + holo-[acyl-carrier protein]  (intracellular)
   Genes: EBL_c27350
   KEGG R07766

Genes: EBL_c27360, EBL_c27350, EBL_c33630

Subsystem: Lipoic acid metabolism